A KEGG organism pathway
Organism: Kitasatospora sp. NA04385 (Prokaryotes > Bacteria > Actinomycetota > Kitasatospora)
Derived from the reference map by orthology, which does not show that the pathway is active here.
Only part of this genome's gene assignments is listed here.

## Reaction sequence 1 (genes listed for only part of it)
1) D-Fructose 6-phosphate + D-Glyceraldehyde 3-phosphate <=> D-Erythrose 4-phosphate + D-Xylulose 5-phosphate (R01067, EC 2.2.1.1). Catalysed by transketolase: HUT16_25860, HUT16_36700.
2) D-Erythrose 4-phosphate + D-Fructose 6-phosphate <=> Sedoheptulose 7-phosphate + D-Glyceraldehyde 3-phosphate. Sedoheptulose 7-phosphate + D-Glyceraldehyde 3-phosphate <=> D-Erythrose 4-phosphate + D-Fructose 6-phosphate (R08575, EC 2.2.1.2). Catalysed by transaldolase: tal (HUT16_25855).
3) Sedoheptulose 7-phosphate + D-Glyceraldehyde 3-phosphate <=> D-Ribose 5-phosphate + D-Xylulose 5-phosphate (R01641, EC 2.2.1.1). Catalysed by transketolase: HUT16_25860, HUT16_36700.
4) D-Xylulose 5-phosphate <=> D-Ribulose 5-phosphate. D-Ribulose 5-phosphate <=> D-Xylulose 5-phosphate (R01529, EC 5.1.3.1). Catalysed by ribulose-phosphate 3-epimerase: rpe (HUT16_05505).
5) D-Ribulose 5-phosphate <=> D-Ribose 5-phosphate. Reaction R01056.

## Reaction sequence 2 (genes listed for only part of it)
1) Sulfate <=> Adenylyl sulfate. ATP + Sulfate <=> Diphosphate + Adenylyl sulfate (R00529, EC 2.7.7.4). Catalysed by sulfate adenylyltransferase subunit 2: cysD (HUT16_08455).
2) Adenylyl sulfate <=> 3'-Phosphoadenylyl sulfate. ATP + Adenylyl sulfate <=> ADP + 3'-Phosphoadenylyl sulfate (R00509, EC 2.7.1.25). Catalysed by adenylylsulfate kinase: cysC (HUT16_08450).
3) 3'-Phosphoadenylyl sulfate <=> Sulfite. Reaction R02021.
4) Sulfite <=> Hydrogen sulfide. Reaction R00858 or R00859.

## Reaction sequence 3
1) Acetyl-CoA <=> Acetyl phosphate. Acetyl-CoA + Orthophosphate <=> CoA + Acetyl phosphate (R00230, EC 2.3.1.8). Catalysed by phosphate acetyltransferase: pta (HUT16_23335).
2) Acetyl phosphate <=> Acetate. ATP + Acetate <=> ADP + Acetyl phosphate (R00315, EC 2.7.2.1). Catalysed by acetate kinase: HUT16_23330.

## Reaction sequence 4 (genes listed for only part of it)
1) beta-D-Glucose 6-phosphate <=> D-Glucono-1,5-lactone 6-phosphate. Reaction R02736 or R10907.
2) D-Glucono-1,5-lactone 6-phosphate <=> 6-Phospho-D-gluconate. D-Glucono-1,5-lactone 6-phosphate + H2O <=> 6-Phospho-D-gluconate (R02035, EC 3.1.1.31). Catalysed by 6-phosphogluconolactonase: pgl (HUT16_25840).
3) 6-Phospho-D-gluconate <=> D-Ribulose 5-phosphate. 6-Phospho-D-gluconate + NADP+ <=> D-Ribulose 5-phosphate + CO2 + NADPH + H+ (R01528, EC 1.1.1.44). Catalysed by 6-phosphogluconate dehydrogenase: gnd (HUT16_18380). Alternatively: 6-Phospho-D-gluconate + NAD+ <=> D-Ribulose 5-phosphate + CO2 + NADH + H+ (R10221, EC 1.1.1.343). Catalysed by 6-phosphogluconate dehydrogenase: gnd.
4) D-Ribulose 5-phosphate <=> D-Xylulose 5-phosphate. Reaction R01529 (rpe), as in step 4 of reaction sequence 1.
5) From the product of step 3: D-Ribulose 5-phosphate <=> D-Ribose 5-phosphate. Reaction R01056.
6) D-Ribose 5-phosphate + D-Xylulose 5-phosphate <=> Sedoheptulose 7-phosphate + D-Glyceraldehyde 3-phosphate. Reaction R01641 (HUT16_25860, HUT16_36700), as in step 3 of reaction sequence 1.
7) Sedoheptulose 7-phosphate + D-Glyceraldehyde 3-phosphate <=> D-Erythrose 4-phosphate + D-Fructose 6-phosphate. Reaction R08575 (tal), as in step 2 of reaction sequence 1.
8) D-Erythrose 4-phosphate + D-Xylulose 5-phosphate <=> D-Fructose 6-phosphate + D-Glyceraldehyde 3-phosphate. Reaction R01067 (HUT16_25860, HUT16_36700), as in step 1 of reaction sequence 1.
9) D-Fructose 6-phosphate <=> alpha-D-Glucose 6-phosphate. alpha-D-Glucose 6-phosphate <=> D-Fructose 6-phosphate (R13199, EC 5.3.1.9). Catalysed by glucose-6-phosphate isomerase: pgi (HUT16_11770).
10) alpha-D-Glucose 6-phosphate <=> beta-D-Glucose 6-phosphate (R02739, EC 5.3.1.9). Catalysed by glucose-6-phosphate isomerase: pgi.

## Further reactions
  Acetyl-CoA <=> Malonyl-CoA. ATP + Acetyl-CoA + HCO3- <=> ADP + Orthophosphate + Malonyl-CoA (R00742, EC 6.4.1.2). Catalysed by acetyl-CoA/propionyl-CoA/long-chain acyl-CoA carboxylase, biotin carboxylase, biotin carboxyl carrier protein: HUT16_12925.
  3-Hydroxypropionyl-CoA <=> Propenoyl-CoA. 3-Hydroxypropionyl-CoA <=> Propenoyl-CoA + H2O (R03045, EC 4.2.1.17). Catalysed by enoyl-CoA hydratase: HUT16_29225; 3-hydroxyacyl-CoA dehydrogenase / enoyl-CoA hydratase / 3-hydroxybutyryl-CoA epimerase: HUT16_07945.
  Propanoyl-CoA <=> (S)-Methylmalonyl-CoA. ATP + Propanoyl-CoA + HCO3- <=> ADP + Orthophosphate + (S)-Methylmalonyl-CoA (R01859, EC 6.4.1.3). Catalysed by acetyl-CoA/propionyl-CoA/long-chain acyl-CoA carboxylase, biotin carboxylase, biotin carboxyl carrier protein: HUT16_12925.
  (S)-Methylmalonyl-CoA <=> (R)-Methylmalonyl-CoA. (R)-Methylmalonyl-CoA <=> (S)-Methylmalonyl-CoA (R02765, EC 5.1.99.1). Catalysed by methylmalonyl-CoA/ethylmalonyl-CoA epimerase: mce (HUT16_23200).
  Succinate <=> Fumarate. Quinone + Succinate <=> Hydroquinone + Fumarate (R02164, EC 1.3.5.1). Catalysed by succinate dehydrogenase iron-sulfur subunit: HUT16_13190, HUT16_34105; succinate dehydrogenase membrane anchor subunit: sdhD (HUT16_13180).
  Crotonoyl-CoA <=> (S)-3-Hydroxybutanoyl-CoA. (S)-3-Hydroxybutanoyl-CoA <=> Crotonoyl-CoA + H2O (R03026, EC 4.2.1.17). Catalysed by enoyl-CoA hydratase: HUT16_29225; 3-hydroxyacyl-CoA dehydrogenase / enoyl-CoA hydratase / 3-hydroxybutyryl-CoA epimerase: HUT16_07945.
  (S)-3-Hydroxybutanoyl-CoA <=> Acetoacetyl-CoA. (S)-3-Hydroxybutanoyl-CoA + NAD+ <=> Acetoacetyl-CoA + NADH + H+ (R01975, EC 1.1.1.35). Catalysed by 3-hydroxyacyl-CoA dehydrogenase / enoyl-CoA hydratase / 3-hydroxybutyryl-CoA epimerase: HUT16_07945.
  Acetoacetyl-CoA <=> Acetyl-CoA. 2 Acetyl-CoA <=> CoA + Acetoacetyl-CoA (R00238, EC 2.3.1.9). Catalysed by acetyl-CoA C-acetyltransferase: HUT16_23205.
  Acetaldehyde <=> Acetyl-CoA. Acetaldehyde + CoA + NAD+ <=> Acetyl-CoA + NADH + H+ (R00228, EC 1.2.1.10). Catalysed by acetaldehyde dehydrogenase / alcohol dehydrogenase: adhE (HUT16_11825).
  Acetyl-CoA <=> Pyruvate. 2 Reduced ferredoxin + Acetyl-CoA + CO2 + 2 H+ <=> 2 Oxidized ferredoxin + Pyruvate + CoA (R01196, EC 1.2.7.11). Catalysed by 2-oxoglutarate/2-oxoacid ferredoxin oxidoreductase subunit alpha: HUT16_20875; 2-oxoglutarate/2-oxoacid ferredoxin oxidoreductase subunit beta: HUT16_20880.
  Phosphoenolpyruvate <=> Oxaloacetate. Orthophosphate + Oxaloacetate <=> H2O + Phosphoenolpyruvate + CO2 (R00345, EC 4.1.1.31). Catalysed by phosphoenolpyruvate carboxylase: ppc (HUT16_21425).
  Succinate <=> Succinyl-CoA. ATP + Succinate + CoA <=> ADP + Orthophosphate + Succinyl-CoA (R00405, EC 6.2.1.5). Catalysed by succinyl-CoA synthetase alpha subunit: sucD (HUT16_13355); succinyl-CoA synthetase beta subunit: sucC (HUT16_13360).
  Succinyl-CoA <=> 2-Oxoglutarate. 2 Reduced ferredoxin + Succinyl-CoA + CO2 + 2 H+ <=> 2 Oxidized ferredoxin + 2-Oxoglutarate + CoA (R01197, EC 1.2.7.11, 1.2.7.3). Catalysed by 2-oxoglutarate/2-oxoacid ferredoxin oxidoreductase subunit alpha: HUT16_20875; 2-oxoglutarate/2-oxoacid ferredoxin oxidoreductase subunit beta: HUT16_20880.
  Isocitrate <=> cis-Aconitate. Isocitrate <=> cis-Aconitate + H2O (R01900, EC 4.2.1.3). Catalysed by aconitate hydratase A / 2-methylisocitrate dehydratase: acnA (HUT16_11365).
  cis-Aconitate <=> Citrate. Citrate <=> cis-Aconitate + H2O (R01325, EC 4.2.1.3). Catalysed by aconitate hydratase A / 2-methylisocitrate dehydratase: acnA.
  (2S)-Ethylmalonyl-CoA <=> (2R)-Ethylmalonyl-CoA (R09979, EC 5.1.99.1). Catalysed by methylmalonyl-CoA/ethylmalonyl-CoA epimerase: mce.
  (2R)-Ethylmalonyl-CoA <=> (2S)-Methylsuccinyl-CoA (R09292, EC 5.4.99.63). Catalysed by ethylmalonyl-CoA mutase: HUT16_26330.
  Oxaloacetate + Acetyl-CoA <=> Citrate. Citrate + CoA <=> Acetyl-CoA + H2O + Oxaloacetate (R00351, EC 2.3.3.1). Catalysed by citrate synthase: HUT16_25325.
  2-Oxoglutarate <=> L-Glutamate. L-Glutamate + NADP+ + H2O <=> 2-Oxoglutarate + Ammonia + NADPH + H+ (R00248, EC 1.4.1.13, 1.4.1.4). Catalysed by glutamate dehydrogenase (NADP+): gdhA (HUT16_35540); glutamate synthase (NADPH) large chain: gltB (HUT16_08735); glutamate synthase (NADPH) small chain: HUT16_08730.
  D-Fructose 1,6-bisphosphate <=> D-Fructose 6-phosphate. D-Fructose 1,6-bisphosphate + H2O <=> D-Fructose 6-phosphate + Orthophosphate (R00762, EC 3.1.3.11). Catalysed by fructose-1,6-bisphosphatase II: glpX (HUT16_21910).
  5-Aminopentanoate <=> 5-Oxopentanoate. 5-Aminopentanoate + 2-Oxoglutarate <=> 5-Oxopentanoate + L-Glutamate (R02274, EC 2.6.1.48). Catalysed by 4-aminobutyrate aminotransferase / (S)-3-amino-2-methylpropionate transaminase / 5-aminovalerate transaminase: gabT (HUT16_24460).
  5-Oxopentanoate <=> Glutarate. 5-Oxopentanoate + NAD+ + H2O <=> Glutarate + NADH + H+ (R02401, EC 1.2.1.20). Catalysed by succinate-semialdehyde dehydrogenase / glutarate-semialdehyde dehydrogenase: HUT16_03555, HUT16_13470.
  (S)-2-Hydroxyglutarate <=> 2-Oxoglutarate. (S)-2-Hydroxyglutarate + Quinone <=> 2-Oxoglutarate + Hydroquinone (R12217, EC 1.1.5.13). Catalysed by (S)-2-hydroxyglutarate dehydrogenase: lhgO (HUT16_19800).
  Glutaryl-CoA <=> Crotonoyl-CoA. Glutaryl-CoA + Electron-transferring flavoprotein <=> Crotonoyl-CoA + Reduced electron-transferring flavoprotein + CO2 (R02488, EC 1.3.8.6). Catalysed by glutaryl-CoA dehydrogenase: HUT16_29275.
  2-Phospho-D-glycerate <=> Phosphoenolpyruvate. 2-Phospho-D-glycerate <=> Phosphoenolpyruvate + H2O (R00658, EC 4.2.1.11). Catalysed by enolase 1/2/3: eno (HUT16_01045), eno (HUT16_21575).
  Phenylacetyl-CoA <=> 2-(1,2-Epoxy-1,2-dihydrophenyl)acetyl-CoA. Phenylacetyl-CoA + Oxygen + NADPH + H+ <=> 2-(1,2-Epoxy-1,2-dihydrophenyl)acetyl-CoA + H2O + NADP+ (R09838, EC 1.14.13.149). Catalysed by ring-1,2-phenylacetyl-CoA epoxidase subunit PaaA: paaA (HUT16_29390); ring-1,2-phenylacetyl-CoA epoxidase subunit PaaB: paaB (HUT16_29395); ring-1,2-phenylacetyl-CoA epoxidase subunit PaaC: paaC (HUT16_29400); ring-1,2-phenylacetyl-CoA epoxidase subunit PaaD: paaJ (HUT16_29405); ring-1,2-phenylacetyl-CoA epoxidase subunit PaaE: paaK (HUT16_29410).
  5-Carboxy-2-pentenoyl-CoA <=> (3S)-3-Hydroxyadipyl-CoA. 5-Carboxy-2-pentenoyl-CoA + H2O <=> (3S)-3-Hydroxyadipyl-CoA (R06942, EC 4.2.1.17). Catalysed by enoyl-CoA hydratase: HUT16_29225; 3-hydroxyacyl-CoA dehydrogenase / enoyl-CoA hydratase / 3-hydroxybutyryl-CoA epimerase: HUT16_07945.
  (3S)-3-Hydroxyadipyl-CoA <=> 3-Oxoadipyl-CoA. (3S)-3-Hydroxyadipyl-CoA + NAD+ <=> 3-Oxoadipyl-CoA + NADH + H+ (R06941, EC 1.1.1.157, 1.1.1.35). Catalysed by 3-hydroxybutyryl-CoA dehydrogenase: HUT16_01620; 3-hydroxyacyl-CoA dehydrogenase / enoyl-CoA hydratase / 3-hydroxybutyryl-CoA epimerase: HUT16_07945.
  5,10-Methylenetetrahydrofolate <=> 5-Methyltetrahydrofolate. 5-Methyltetrahydrofolate + NAD+ <=> 5,10-Methylenetetrahydrofolate + NADH + H+ (R07168, EC 1.5.1.54). Catalysed by methylenetetrahydrofolate reductase (NADH): metF (HUT16_01635), metF (HUT16_09175).
  5-Amino-6-(1-D-ribitylamino)uracil <=> 5-Amino-5-(4-hydroxybenzyl)-6-(D-ribitylimino)-5,6-dihydrouracil. 5-Amino-6-(1-D-ribitylamino)uracil + L-Tyrosine + S-Adenosyl-L-methionine <=> 5-Amino-5-(4-hydroxybenzyl)-6-(D-ribitylimino)-5,6-dihydrouracil + Iminoglycine + L-Methionine + 5'-Deoxyadenosine (R12161, EC 2.5.1.147). Catalysed by FO synthase: HUT16_20905.
  5-Amino-5-(4-hydroxybenzyl)-6-(D-ribitylimino)-5,6-dihydrouracil <=> 7,8-Didemethyl-8-hydroxy-5-deazariboflavin. 5-Amino-5-(4-hydroxybenzyl)-6-(D-ribitylimino)-5,6-dihydrouracil + S-Adenosyl-L-methionine <=> 7,8-Didemethyl-8-hydroxy-5-deazariboflavin + Ammonia + L-Methionine + 5'-Deoxyadenosine (R12162, EC 4.3.1.32). Catalysed by FO synthase: HUT16_20905.
  (2S)-Lactyl-2-diphospho-5'-guanosine + 7,8-Didemethyl-8-hydroxy-5-deazariboflavin <=> Coenzyme F420-0. 7,8-Didemethyl-8-hydroxy-5-deazariboflavin + (2S)-Lactyl-2-diphospho-5'-guanosine <=> Coenzyme F420-0 + GMP (R09398, EC 2.7.8.28). Catalysed by LPPG:FO 2-phospho-L-lactate transferase: HUT16_12690.
  D-Galactonate <=> 2-Dehydro-3-deoxy-D-galactonate. D-Galactonate <=> 2-Dehydro-3-deoxy-D-galactonate + H2O (R03033, EC 4.2.1.6). Catalysed by galactonate dehydratase: dgoD (HUT16_00905).
  5-Carboxymethyl-2-hydroxymuconate <=> 5-Carboxy-2-oxohept-3-enedioate (R04379, EC 5.3.3.10). Catalysed by 5-carboxymethyl-2-hydroxymuconate isomerase: HUT16_34485.
  L-Ribulose 5-phosphate <=> D-Xylulose 5-phosphate (R05850, EC 5.1.3.4). Catalysed by L-ribulose-5-phosphate 4-epimerase: HUT16_16120.
  3-Oxopropanoate <=> Acetyl-CoA. 3-Oxopropanoate + CoA + NAD+ <=> Acetyl-CoA + CO2 + NADH + H+ (R00705, EC 1.2.1.18, 1.2.1.27). Catalysed by malonate-semialdehyde dehydrogenase (acetylating) / methylmalonate-semialdehyde dehydrogenase: HUT16_24375.
  3-Oxopropanoate <=> Acetyl-CoA. 3-Oxopropanoate + CoA + NADP+ <=> Acetyl-CoA + CO2 + NADPH + H+ (R00706, EC 1.2.1.18). Catalysed by malonate-semialdehyde dehydrogenase (acetylating) / methylmalonate-semialdehyde dehydrogenase: HUT16_24375.
  D-Fructose 6-phosphate <=> D-Fructose 1,6-bisphosphate. ATP + D-Fructose 6-phosphate <=> ADP + D-Fructose 1,6-bisphosphate (R00756, EC 2.7.1.11). Catalysed by ATP-dependent phosphofructokinase / diphosphate-dependent phosphofructokinase: HUT16_03440.
  Nitrite <=> Ammonia. Ammonia + 3 NAD+ + 2 H2O <=> Nitrite + 3 NADH + 3 H+ (R00787, EC 1.7.1.15). Catalysed by nitrite reductase (NADH) large subunit: nirB (HUT16_10780); nitrite reductase (NADH) small subunit: nirD (HUT16_10785), nirD (HUT16_11855).
  (Z)-But-2-ene-1,2,3-tricarboxylate <=> (2S,3R)-3-Hydroxybutane-1,2,3-tricarboxylate. (2S,3R)-3-Hydroxybutane-1,2,3-tricarboxylate <=> (Z)-But-2-ene-1,2,3-tricarboxylate + H2O (R04425, EC 4.2.1.99). Catalysed by aconitate hydratase A / 2-methylisocitrate dehydratase: acnA.
  Acetaldehyde <=> Acetate. Acetaldehyde + NAD+ + H2O <=> Acetate + NADH + H+ (R00710, EC 1.2.1.3). Catalysed by aldehyde dehydrogenase (NAD+): HUT16_08710, HUT16_13020.
  Fumarate + Acetoacetate <=> 4-Fumarylacetoacetate. Acetoacetate + Fumarate <=> 4-Fumarylacetoacetate + H2O (R01364, EC 3.7.1.2). Catalysed by fumarylacetoacetase: fahA (HUT16_29240).
  (S)-Malate <=> Glyoxylate. (S)-Malate + CoA <=> Acetyl-CoA + H2O + Glyoxylate (R00472, EC 2.3.3.9). Catalysed by malate synthase: aceB (HUT16_29955).
  Pyruvate <=> Phosphoenolpyruvate. ATP + Pyruvate <=> ADP + Phosphoenolpyruvate (R00200, EC 2.7.1.40). Catalysed by pyruvate kinase: pyk (HUT16_08695), pyk (HUT16_23325).
  Enolpyruvoyl-2-diphospho-5'-guanosine + 7,8-Didemethyl-8-hydroxy-5-deazariboflavin <=> Dehydro coenzyme F420-0. Enolpyruvoyl-2-diphospho-5'-guanosine + 7,8-Didemethyl-8-hydroxy-5-deazariboflavin <=> GMP + Dehydro coenzyme F420-0 (R12648, EC 2.7.8.28). Catalysed by LPPG:FO 2-phospho-L-lactate transferase: HUT16_12690.
  Pyruvate <=> Acetyl-CoA. Pyruvate + CoA + NAD+ <=> Acetyl-CoA + CO2 + NADH + H+ (R00209, EC 1.2.1.104). Catalysed by pyruvate dehydrogenase E1 component: aceE (HUT16_10600); dihydrolipoyl dehydrogenase: lpdA (HUT16_09540), lpdA (HUT16_28900).
  Pyruvate <=> Acetyl-CoA. Acetyl-CoA + Formate <=> CoA + Pyruvate (R00212, EC 2.3.1.54). Catalysed by formate C-acetyltransferase: pflB (HUT16_11830).
  Succinate semialdehyde <=> Succinate. Succinate semialdehyde + NAD+ + H2O <=> Succinate + NADH + H+ (R00713, EC 1.2.1.16). Catalysed by succinate-semialdehyde dehydrogenase / glutarate-semialdehyde dehydrogenase: HUT16_03555, HUT16_13470.
  Succinate semialdehyde <=> Succinate. Succinate semialdehyde + NADP+ + H2O <=> Succinate + NADPH + H+ (R00714, EC 1.2.1.16, 1.2.1.79). Catalysed by succinate-semialdehyde dehydrogenase / glutarate-semialdehyde dehydrogenase: HUT16_03555, HUT16_13470.
  (S)-3-Hydroxybutanoyl-CoA <=> Acetoacetyl-CoA. (S)-3-Hydroxybutanoyl-CoA + NADP+ <=> Acetoacetyl-CoA + NADPH + H+ (R01976, EC 1.1.1.157). Catalysed by 3-hydroxybutyryl-CoA dehydrogenase: HUT16_01620.
  L-Glutamate <=> L-Glutamine. 2 L-Glutamate + NADP+ <=> L-Glutamine + 2-Oxoglutarate + NADPH + H+ (R00114, EC 1.4.1.13). Catalysed by glutamate synthase (NADPH) large chain: gltB; glutamate synthase (NADPH) small chain: HUT16_08730.
  L-Glutamate <=> 2-Oxoglutarate. L-Glutamate + NAD+ + H2O <=> 2-Oxoglutarate + Ammonia + NADH + H+ (R00243, EC 1.4.1.2). Catalysed by glutamate dehydrogenase: HUT16_12480.
  2-Oxoglutarate <=> Succinyl-CoA. 2-Oxoglutarate + CoA + NAD+ <=> Succinyl-CoA + CO2 + NADH + H+ (R08549, EC 1.2.1.105). Catalysed by dihydrolipoyl dehydrogenase: lpdA.
  L-Glutamate <=> 4-Aminobutanoate. L-Glutamate <=> 4-Aminobutanoate + CO2 (R00261, EC 4.1.1.15). Catalysed by glutamate decarboxylase: HUT16_10740.
  4-Aminobutanoate <=> Succinate semialdehyde. 4-Aminobutanoate + 2-Oxoglutarate <=> Succinate semialdehyde + L-Glutamate (R01648, EC 2.6.1.19). Catalysed by 4-aminobutyrate aminotransferase / (S)-3-amino-2-methylpropionate transaminase / 5-aminovalerate transaminase: gabT.
  (S)-4-Amino-5-oxopentanoate <=> 5-Aminolevulinate. 5-Aminolevulinate <=> (S)-4-Amino-5-oxopentanoate (R02272, EC 5.4.3.8). Catalysed by glutamate-1-semialdehyde 2,1-aminomutase: hemL (HUT16_14275).
  5-Aminolevulinate <=> Porphobilinogen. 2 5-Aminolevulinate <=> Porphobilinogen + 2 H2O (R00036, EC 4.2.1.24). Catalysed by porphobilinogen synthase: hemB (HUT16_14375).
  Porphobilinogen <=> Hydroxymethylbilane. 4 Porphobilinogen + H2O <=> Hydroxymethylbilane + 4 Ammonia (R00084, EC 2.5.1.61). Catalysed by hydroxymethylbilane synthase: hemC (HUT16_08050), hemC (HUT16_14385).
  Hydroxymethylbilane <=> Uroporphyrinogen III. Hydroxymethylbilane <=> Uroporphyrinogen III + H2O (R03165, EC 4.2.1.75). Catalysed by uroporphyrinogen III methyltransferase / synthase: HUT16_14380.
  Uroporphyrinogen III <=> Precorrin 2. 2 S-Adenosyl-L-methionine + Uroporphyrinogen III <=> 2 S-Adenosyl-L-homocysteine + Precorrin 2 (R03194, EC 2.1.1.107). Catalysed by uroporphyrin-III C-methyltransferase / precorrin-2 dehydrogenase / sirohydrochlorin ferrochelatase: cobA (HUT16_06080); uroporphyrinogen III methyltransferase / synthase: HUT16_14380.
  Precorrin 2 <=> Sirohydrochlorin. Precorrin 2 + NAD+ <=> Sirohydrochlorin + NADH + H+ (R03947, EC 1.3.1.76). Catalysed by uroporphyrin-III C-methyltransferase / precorrin-2 dehydrogenase / sirohydrochlorin ferrochelatase: cobA.
  Isocitrate <=> Glyoxylate. Isocitrate <=> Succinate + Glyoxylate (R00479, EC 4.1.3.1). Catalysed by isocitrate/methylisocitrate lyase: aceA (HUT16_01610).
  D-Fructose 6-phosphate <=> D-Fructose 1,6-bisphosphate. Diphosphate + D-Fructose 6-phosphate <=> Orthophosphate + D-Fructose 1,6-bisphosphate (R00764, EC 2.7.1.90). Catalysed by ATP-dependent phosphofructokinase / diphosphate-dependent phosphofructokinase: HUT16_03440.
  Hydrogen sulfide + O-Acetyl-L-serine <=> Acetate + L-Cysteine. O-Acetyl-L-serine + Hydrogen sulfide <=> L-Cysteine + Acetate (R00897, EC 2.5.1.47). Catalysed by cysteine synthase: HUT16_07055.
  alpha-D-Glucose 6-phosphate <=> beta-D-Fructose 6-phosphate (R02740, EC 5.3.1.9). Catalysed by glucose-6-phosphate isomerase: pgi.
  Homogentisate <=> 4-Maleylacetoacetate. Homogentisate + Oxygen <=> 4-Maleylacetoacetate (R02519, EC 1.13.11.5). Catalysed by homogentisate 1,2-dioxygenase: HUT16_29250.
  L-2,4-Diaminobutanoate <=> 1,3-Diaminopropane. L-2,4-Diaminobutanoate <=> 1,3-Diaminopropane + CO2 (R07650, EC 4.1.1.86). Catalysed by L-2,4-diaminobutyrate decarboxylase: HUT16_29625.
  3-Hydroxypimeloyl-CoA <=> 3-Oxopimeloyl-CoA. 3-Hydroxypimeloyl-CoA + NAD+ <=> 3-Oxopimeloyl-CoA + NADH + H+ (R05305, EC 1.1.1.35). Catalysed by 3-hydroxyacyl-CoA dehydrogenase / enoyl-CoA hydratase / 3-hydroxybutyryl-CoA epimerase: HUT16_07945.
  Xanthine <=> Urate. Xanthine + NAD+ + H2O <=> Urate + NADH + H+ (R02103, EC 1.17.1.4). Catalysed by xanthine dehydrogenase YagT iron-sulfur-binding subunit: HUT16_01735.
  Urate <=> 5-Hydroxyisourate. Urate + Oxygen + H2O <=> 5-Hydroxyisourate + Hydrogen peroxide (R02106, EC 1.7.3.3). Catalysed by urate oxidase: pucL (HUT16_29980).
  5-Hydroxyisourate <=> 5-Hydroxy-2-oxo-4-ureido-2,5-dihydro-1H-imidazole-5-carboxylate. 5-Hydroxyisourate + H2O <=> 5-Hydroxy-2-oxo-4-ureido-2,5-dihydro-1H-imidazole-5-carboxylate (R06601, EC 3.5.2.17). Catalysed by 5-hydroxyisourate hydrolase: uraH (HUT16_29985).
  (S)-Allantoin <=> Allantoate. (S)-Allantoin + H2O <=> Allantoate (R02425, EC 3.5.2.5). Catalysed by allantoinase: allB (HUT16_30020).
  Allantoate <=> (S)-Ureidoglycolate + Urea. Allantoate + H2O <=> (S)-Ureidoglycolate + Urea (R02422, EC 3.5.3.4). Catalysed by allantoicase: alc (HUT16_30025).
  Urea <=> HCO3- + Ammonia. Urea + 2 H2O <=> HCO3- + 2 Ammonia (R13420, EC 3.5.1.5). Catalysed by urease subunit gamma/beta: ureA (HUT16_08320).
  Ammonia <=> L-Glutamine. ATP + L-Glutamate + Ammonia <=> ADP + Orthophosphate + L-Glutamine (R00253, EC 6.3.1.2). Catalysed by glutamine synthetase: glnA (HUT16_09625), glnA (HUT16_09930), HUT16_17160, HUT16_26160, HUT16_26365, HUT16_35390.
  1,3,7-Trimethyluric acid <=> 3,6,8-Trimethylallantoin. 1,3,7-Trimethyluric acid + Oxygen + 2 H2O <=> 3,6,8-Trimethylallantoin + CO2 + Hydrogen peroxide (R07981, EC 1.7.3.3). Catalysed by urate oxidase: pucL.
  Acrylic acid <=> Acrylamide. Acrylic acid + Ammonia <=> Acrylamide + H2O (R05551, EC 3.5.1.4). Catalysed by amidase: HUT16_04810.
  Parapyruvate <=> Pyruvate. Parapyruvate <=> 2 Pyruvate (R00008, EC 4.1.3.17). Catalysed by 4-hydroxy-4-methyl-2-oxoglutarate aldolase: ligK (HUT16_35050).
  D-Glucose 1-phosphate <=> UDP-glucose. UTP + D-Glucose 1-phosphate <=> Diphosphate + UDP-glucose (R00289, EC 2.7.7.9). Catalysed by UTP--glucose-1-phosphate uridylyltransferase: galU (HUT16_21180).
  4-Carboxy-4-hydroxy-2-oxoadipate <=> Pyruvate + Oxaloacetate. 4-Carboxy-4-hydroxy-2-oxoadipate <=> Oxaloacetate + Pyruvate (R00350, EC 4.1.3.17). Catalysed by 4-hydroxy-4-methyl-2-oxoglutarate aldolase: ligK.
  O-Phospho-L-serine <=> L-Serine. O-Phospho-L-serine + H2O <=> L-Serine + Orthophosphate (R00582, EC 3.1.3.3). Catalysed by phosphoserine phosphatase: serB (HUT16_26675).
  Ethanol <=> Acetaldehyde. Ethanol + NAD+ <=> Acetaldehyde + NADH + H+ (R00754, EC 1.1.1.1). Catalysed by acetaldehyde dehydrogenase / alcohol dehydrogenase: adhE; alcohol dehydrogenase, propanol-preferring: HUT16_09845.
  alpha-D-Glucose <=> beta-D-Glucose (R01602, EC 5.1.3.3). Catalysed by aldose 1-epimerase: HUT16_07345.
  beta-D-Glucose <=> beta-D-Glucose 6-phosphate. ATP + beta-D-Glucose <=> ADP + beta-D-Glucose 6-phosphate (R01600, EC 2.7.1.2). Catalysed by glucokinase: HUT16_09305, HUT16_20190, HUT16_30230.
  alpha-D-Glucose <=> alpha-D-Glucose 6-phosphate. ATP + alpha-D-Glucose <=> ADP + alpha-D-Glucose 6-phosphate (R01786, EC 2.7.1.2). Catalysed by glucokinase: HUT16_09305, HUT16_20190, HUT16_30230.
  Butanal <=> Butanoyl-CoA. Butanal + CoA + NAD+ <=> Butanoyl-CoA + NADH + H+ (R01172, EC 1.2.1.10). Catalysed by acetaldehyde dehydrogenase / alcohol dehydrogenase: adhE.
  Butanoyl-CoA <=> Crotonoyl-CoA. Butanoyl-CoA + NADP+ <=> Crotonoyl-CoA + NADPH + H+ (R09738, EC 1.3.1.86). Catalysed by crotonyl-CoA reductase: ccrA (HUT16_26335).
  Cholesterol <=> Cholest-4-en-3-one. Cholesterol + Oxygen <=> Cholest-4-en-3-one + Hydrogen peroxide (R01459, EC 1.1.3.6). Catalysed by cholesterol oxidase: HUT16_13465.
  Pyridoxamine <=> Pyridoxal. Pyridoxamine + H2O + Oxygen <=> Pyridoxal + Ammonia + Hydrogen peroxide (R01710, EC 1.4.3.5). Catalysed by pyridoxamine 5'-phosphate oxidase: pdxH (HUT16_20590).
  Pyridoxine <=> Pyridoxal. Pyridoxine + Oxygen <=> Pyridoxal + Hydrogen peroxide (R01711, EC 1.4.3.5). Catalysed by pyridoxamine 5'-phosphate oxidase: pdxH.
  O-Phospho-L-homoserine <=> L-Threonine. O-Phospho-L-homoserine + H2O <=> L-Threonine + Orthophosphate (R01466, EC 4.2.3.1). Catalysed by threonine synthase: HUT16_20235, HUT16_23035.
  L-Homoserine <=> O-Succinyl-L-homoserine. Succinyl-CoA + L-Homoserine <=> CoA + O-Succinyl-L-homoserine (R01777, EC 2.3.1.46). Catalysed by homoserine O-acetyltransferase/O-succinyltransferase: HUT16_34445.
  N-Succinyl-LL-2,6-diaminoheptanedioate <=> LL-2,6-Diaminoheptanedioate. N-Succinyl-LL-2,6-diaminoheptanedioate + H2O <=> Succinate + LL-2,6-Diaminoheptanedioate (R02734, EC 3.5.1.18). Catalysed by succinyl-diaminopimelate desuccinylase: HUT16_22250.
  LL-2,6-Diaminoheptanedioate <=> meso-2,6-Diaminoheptanedioate (R02735, EC 5.1.1.7). Catalysed by diaminopimelate epimerase: HUT16_24905.
  meso-2,6-Diaminoheptanedioate <=> L-Lysine. meso-2,6-Diaminoheptanedioate <=> L-Lysine + CO2 (R00451, EC 4.1.1.20). Catalysed by diaminopimelate decarboxylase: HUT16_20525.
  2-Carboxy-2,5-dihydro-5-oxofuran-2-acetate <=> 2-Oxo-2,3-dihydrofuran-5-acetate. 2-Carboxy-2,5-dihydro-5-oxofuran-2-acetate <=> 2-Oxo-2,3-dihydrofuran-5-acetate + CO2 (R03470, EC 4.1.1.44). Catalysed by 4-carboxymuconolactone decarboxylase: HUT16_33720.
  3-Hydroxy-3-(4-methylpent-3-en-1-yl)glutaryl-CoA <=> 7-Methyl-3-oxo-6-octenoyl-CoA. 3-Hydroxy-3-(4-methylpent-3-en-1-yl)glutaryl-CoA <=> 7-Methyl-3-oxo-6-octenoyl-CoA + Acetate (R08090, EC 4.1.3.4). Catalysed by hydroxymethylglutaryl-CoA lyase: HUT16_11605.
  (2E)-5-Methylhexa-2,4-dienoyl-CoA <=> 3-Hydroxy-5-methylhex-4-enoyl-CoA. (2E)-5-Methylhexa-2,4-dienoyl-CoA + H2O <=> 3-Hydroxy-5-methylhex-4-enoyl-CoA (R08093, EC 4.2.1.17). Catalysed by enoyl-CoA hydratase: HUT16_29225; 3-hydroxyacyl-CoA dehydrogenase / enoyl-CoA hydratase / 3-hydroxybutyryl-CoA epimerase: HUT16_07945.
  3-Hydroxy-5-methylhex-4-enoyl-CoA <=> 5-Methyl-3-oxo-4-hexenoyl-CoA. 3-Hydroxy-5-methylhex-4-enoyl-CoA + NAD+ <=> 5-Methyl-3-oxo-4-hexenoyl-CoA + NADH + H+ (R08094, EC 1.1.1.35). Catalysed by 3-hydroxyacyl-CoA dehydrogenase / enoyl-CoA hydratase / 3-hydroxybutyryl-CoA epimerase: HUT16_07945.
  O-Phospho-L-serine <=> 3-Phosphonooxypyruvate. O-Phospho-L-serine + 2-Oxoglutarate <=> 3-Phosphonooxypyruvate + L-Glutamate (R04173, EC 2.6.1.52). Catalysed by phosphoserine aminotransferase: HUT16_20580.
  Protoanemonin <=> cis-Acetylacrylate. Protoanemonin + H2O <=> cis-Acetylacrylate (R05510, EC 3.1.1.45). Catalysed by carboxymethylenebutenolidase: HUT16_33615.
  2,3,4,5-Tetrahydrodipicolinate <=> N-Succinyl-2-L-amino-6-oxoheptanedioate. Succinyl-CoA + 2,3,4,5-Tetrahydrodipicolinate + H2O <=> CoA + N-Succinyl-2-L-amino-6-oxoheptanedioate (R04365, EC 2.3.1.117). Catalysed by 2,3,4,5-tetrahydropyridine-2,6-dicarboxylate N-succinyltransferase: dapD (HUT16_11405).
  cis-4-Carboxymethylenebut-2-en-4-olide <=> 2-Maleylacetate. cis-4-Carboxymethylenebut-2-en-4-olide + H2O <=> 2-Maleylacetate (R03893, EC 3.1.1.45). Catalysed by carboxymethylenebutenolidase: HUT16_33615.
  Chloroacetaldehyde <=> Chloroacetic acid. Chloroacetaldehyde + NAD+ + H2O <=> Chloroacetic acid + NADH + H+ (R05286, EC 1.2.1.3). Catalysed by aldehyde dehydrogenase (NAD+): HUT16_08710, HUT16_13020.
  trans-3-Chloro-2-propene-1-ol <=> trans-3-Chloroallyl aldehyde. trans-3-Chloro-2-propene-1-ol + NAD+ <=> trans-3-Chloroallyl aldehyde + NADH + H+ (R05233, EC 1.1.1.1). Catalysed by acetaldehyde dehydrogenase / alcohol dehydrogenase: adhE; alcohol dehydrogenase, propanol-preferring: HUT16_09845.
  trans-3-Chloroallyl aldehyde <=> trans-3-Chloroacrylic acid. trans-3-Chloroallyl aldehyde + H2O <=> trans-3-Chloroacrylic acid + 2 H+ (R05237, EC 1.2.1.3). Catalysed by aldehyde dehydrogenase (NAD+): HUT16_08710, HUT16_13020.
  cis-3-Chloro-2-propene-1-ol <=> cis-3-Chloroallyl aldehyde. cis-3-Chloro-2-propene-1-ol + NAD+ <=> cis-3-Chloroallyl aldehyde + NADH + H+ (R05234, EC 1.1.1.1). Catalysed by acetaldehyde dehydrogenase / alcohol dehydrogenase: adhE; alcohol dehydrogenase, propanol-preferring: HUT16_09845.
  cis-3-Chloroallyl aldehyde <=> cis-3-Chloroacrylic acid. cis-3-Chloroallyl aldehyde + H2O <=> cis-3-Chloroacrylic acid + 2 H+ (R05238, EC 1.2.1.3). Catalysed by aldehyde dehydrogenase (NAD+): HUT16_08710, HUT16_13020.
  cis-2-Chloro-4-carboxymethylenebut-2-en-1,4-olide <=> 2-Chloromaleylacetate. cis-2-Chloro-4-carboxymethylenebut-2-en-1,4-olide + H2O <=> 2-Chloromaleylacetate (R05511, EC 3.1.1.45). Catalysed by carboxymethylenebutenolidase: HUT16_33615.
  trans-4-Carboxymethylenebut-2-en-4-olide <=> 2-Maleylacetate. trans-4-Carboxymethylenebut-2-en-4-olide + H2O <=> 2-Maleylacetate (R06838, EC 3.1.1.45). Catalysed by carboxymethylenebutenolidase: HUT16_33615.
  Urea-1-carboxylate <=> CO2. Urea-1-carboxylate + H2O <=> 2 CO2 + 2 Ammonia (R00005, EC 3.5.1.54). Catalysed by allophanate hydrolase: atzF (HUT16_32580).
  2,5-Dichloro-carboxymethylenebut-2-en-4-olide <=> 2,5-Dichloro-4-oxohex-2-enedioate. 2,5-Dichloro-carboxymethylenebut-2-en-4-olide + H2O <=> 2,5-Dichloro-4-oxohex-2-enedioate (R06835, EC 3.1.1.45). Catalysed by carboxymethylenebutenolidase: HUT16_33615.
  1-Hydroxymethylnaphthalene <=> 1-Naphthaldehyde. 1-Hydroxymethylnaphthalene + NAD+ <=> 1-Naphthaldehyde + NADH + H+ (R06917, EC 1.1.1.1). Catalysed by acetaldehyde dehydrogenase / alcohol dehydrogenase: adhE; alcohol dehydrogenase, propanol-preferring: HUT16_09845.
  (2-Naphthyl)methanol <=> 2-Naphthaldehyde. (2-Naphthyl)methanol + NAD+ <=> 2-Naphthaldehyde + NADH + H+ (R06927, EC 1.1.1.1). Catalysed by acetaldehyde dehydrogenase / alcohol dehydrogenase: adhE; alcohol dehydrogenase, propanol-preferring: HUT16_09845.
  2-Phenylacetamide <=> Phenylacetic acid. 2-Phenylacetamide + H2O <=> Phenylacetic acid + Ammonia (R02540, EC 3.5.1.4). Catalysed by amidase: HUT16_04810.
  Benzamide <=> Benzoate. Benzamide + H2O <=> Benzoate + Ammonia (R05590, EC 3.5.1.4). Catalysed by amidase: HUT16_04810.
  5-Fluoromuconolactone <=> 2-Maleylacetate. 5-Fluoromuconolactone + H2O <=> 2-Maleylacetate + Hydrofluoric acid (R08120, EC 3.1.1.45). Catalysed by carboxymethylenebutenolidase: HUT16_33615.
  4-Fluoromuconolactone <=> 2-Maleylacetate. 4-Fluoromuconolactone + H2O <=> 2-Maleylacetate + Hydrofluoric acid (R08121, EC 3.1.1.45). Catalysed by carboxymethylenebutenolidase: HUT16_33615.
  L-Fuconate <=> 2-Dehydro-3-deoxy-L-fuconate. L-Fuconate <=> 2-Dehydro-3-deoxy-L-fuconate + H2O (R03688, EC 4.2.1.68). Catalysed by L-fuconate dehydratase: HUT16_00855.
  2,3,5-Trichlorodienelactone <=> 2,3,5-Trichloromaleylacetate. 2,3,5-Trichlorodienelactone + H2O <=> 2,3,5-Trichloromaleylacetate (R09136, EC 3.1.1.45). Catalysed by carboxymethylenebutenolidase: HUT16_33615.
  3-Chloro-2-methyldienelactone <=> 3-Chloro-2-methylmaleylacetate. 3-Chloro-2-methyldienelactone + H2O <=> 3-Chloro-2-methylmaleylacetate (R09220, EC 3.1.1.45). Catalysed by carboxymethylenebutenolidase: HUT16_33615.
  2-Chloro-5-methyl-cis-dienelactone <=> 2-Chloro-5-methylmaleylacetate. 2-Chloro-5-methyl-cis-dienelactone + H2O <=> 2-Chloro-5-methylmaleylacetate (R09222, EC 3.1.1.45). Catalysed by carboxymethylenebutenolidase: HUT16_33615.
  Gallate <=> (1E)-4-Oxobut-1-ene-1,2,4-tricarboxylate. Gallate + Oxygen <=> (1E)-4-Oxobut-1-ene-1,2,4-tricarboxylate (R09565, EC 1.13.11.57). Catalysed by gallate dioxygenase: ligA (HUT16_35040).
  (2E)-3-[(3aS,4S,5R,7aS)-5-Hydroxy-7a-methyl-1-oxooctahydro-1H-inden-4-yl]prop-2-enoyl-CoA <=> 3-[(3aS,4S,5R,7aS)-5-Hydroxy-7a-methyl-1-oxooctahydro-1H-inden-4-yl]-3-hydroxypropanoyl-CoA. (2E)-3-[(3aS,4S,5R,7aS)-5-Hydroxy-7a-methyl-1-oxooctahydro-1H-inden-4-yl]prop-2-enoyl-CoA + H2O <=> 3-[(3aS,4S,5R,7aS)-5-Hydroxy-7a-methyl-1-oxooctahydro-1H-inden-4-yl]-3-hydroxypropanoyl-CoA (R13477, EC 4.2.1.-). Catalysed by enoyl-CoA hydratase: HUT16_30385.
  Guanidine <=> Carboxyguanidine. ATP + Guanidine + HCO3- <=> ADP + Orthophosphate + Carboxyguanidine (R13626, EC 6.3.4.26). Catalysed by urea/guanidine carboxylase: uca (HUT16_32585).

## Other genes on the map
  HUT16_07960: CoA transferase [K01796; EC 5.1.99.4]

Name of this pathway: Microbial metabolism in diverse environments - Kitasatospora sp. NA04385
KEGG pathway kis01120
Class: Pathway map

## Modules complete in this genome
  Pentose phosphate pathway, non-oxidative phase, fructose-6P => ribose-5P (M00007)
  Assimilatory sulfate reduction, sulfate => H2S (M00176)
  Phosphate acetyltransferase-acetate kinase pathway, acetyl-CoA => acetate (M00579)

## Related pathways
  Glycolysis / Gluconeogenesis; Citrate cycle (TCA cycle); Pentose phosphate pathway; Fructose and mannose metabolism; Ascorbate and aldarate metabolism; Purine metabolism; Glycine, serine and threonine metabolism; Lysine biosynthesis; Lysine degradation; Tyrosine metabolism; Phenylalanine metabolism; Chlorocyclohexane and chlorobenzene degradation; Benzoate degradation; Fluorobenzoate degradation; Inositol phosphate metabolism; Pyruvate metabolism; Toluene degradation; Chloroalkane and chloroalkene degradation; Naphthalene degradation; Aminobenzoate degradation; Glyoxylate and dicarboxylate metabolism; Styrene degradation; Methane metabolism; Carbon fixation by Calvin cycle; Other carbon fixation pathways; Vitamin B6 metabolism; Nicotinate and nicotinamide metabolism; Atrazine degradation; Pinene, camphor and geraniol degradation; Nitrogen metabolism; Sulfur metabolism; Caprolactam degradation
